Path2Models BMID000000140660: Pentose and glucuronate interconversions
Organism: Arcobacter butzleri (strain RM4018)
4 reactions and 7 genes.
The model assigns no subsystems; reactions are grouped by the KEGG pathway of their KEGG reaction, so a group may be only a fragment of its pathway. Arrows are two-way because the pipeline did not curate directions.

1. D-Ribulose-5-phosphate 3-epimerase (MNXR4653_i), EC 5.1.3.1
   D-xylulose 5-phosphate(2-) ⇌ D-ribulose 5-phosphate(2-)  (intracellular)
   Genes: rpe [Abu_0860] or MetaCyc_GHWO_858_MONOMER

2. UTP:alpha-D-glucose-1-phosphate uridylyltransferase (MNXR37123_i), EC 2.7.7.9
   H(+) + diphosphate(3-) + UDP-D-glucose(2-) ⇌ H(+) + UTP (3-) + alpha-D-glucose 1-phosphate(2-)  (intracellular)
   Genes: galU [Abu_0839] or MetaCyc_GHWO_837_MONOMER

3. UDP-glucose:NAD+ 6-oxidoreductase (MNXR24865_i), EC 1.1.1.22
   H2O + UDP-D-glucose(2-) + 2 NAD(+) ⇌ 3 H(+) + 2 NADH(2-) + UDP-alpha-D-glucuronate(3-)  (intracellular)
   Genes: ABU_RS03300 [Abu_0659] or MetaCyc_GHWO_657_MONOMER

4. 2,5-dioxopentanoate:NADP+ 5-oxidoreductase (MNXR5727_i), EC 1.2.1.-, 1.2.1.26, 1.2.1.3
   H2O + NADP(+) + 2,5-dioxopentanoate ⇌ 2 H(+) + 2-oxoglutarate + NADPH  (intracellular)
   Genes: ABU_RS01890 [Abu_0378]

Genes: rpe, MetaCyc_GHWO_858_MONOMER, galU, MetaCyc_GHWO_837_MONOMER, ABU_RS03300, MetaCyc_GHWO_657_MONOMER, ABU_RS01890